Lysine degradation in Eubacterium sulci ATCC 35585
Subsystem of 888727.210 (emmamglass/PATHGENN), a genome-scale metabolic model of Eubacterium sulci ATCC 35585. It holds 8 reactions and 8 genes.
The model file names no subsystems; reactions are grouped by the subsystem or pathway that their identifiers have in BiGG, VMH, KEGG or MetaCyc, so a group may be only a fragment of its pathway.
Gene identifiers with a prefix, such as euu:ADJ67_02650, appear to be sequence matches in KEGG and can belong to other species.

1. D-2,6-Diaminohexanoic acid 5,6-aminomutase (rxn02045_c), EC 5.4.3.4
   D-Lysine <=> 2,5-Diaminohexanoate  (cytosol)
   Genes: euu:ADJ67_02650 or euu:ADJ67_02655

2. 2,5-Diaminohexanoate:NAD+ oxidoreductase (deaminating) (rxn03204_c), EC 1.4.1.12
   H2O + NAD + 2,5-Diaminohexanoate <=> 2-Amino-5-oxohexanoate + NADH + NH3 + H+  (cytosol)
   Genes: euu:ADJ67_00765

3. 2,5-Diaminohexanoate:NADP+ oxidoreductase (deaminating) (rxn03205_c), EC 1.4.1.12
   H2O + NADP + 2,5-Diaminohexanoate <=> NADPH + NH3 + H+ + 2-Amino-5-oxohexanoate  (cytosol)
   Genes: euu:ADJ67_00765

4. L-3-Aminobutyryl-CoA ammonia-lyase (rxn02170_c), EC 4.3.1.14
   L-3-Aminobutyryl-CoA => NH3 + Crotonyl-CoA  (cytosol)
   Genes: euu:ADJ67_02620

5. Butanoyl-CoA:acetoacetate CoA-transferase (rxn00994_c), EC 2.8.3.9
   Butyryl-CoA + Acetoacetate <=> Butyrate + Acetoacetyl-CoA  (cytosol)
   Genes: euu:ADJ67_02675 or euu:ADJ67_02670

6. L-Lysine 2,3-aminomutase (rxn00321_c), EC 5.4.3.2
   L-Lysine <=> L-beta-Lysine  (cytosol)
   Genes: euu:ADJ67_02635

7. (3S)-3,6-Diaminohexanoate 5,6-aminomutase (rxn02344_c), EC 5.4.3.3
   L-beta-Lysine <=> (3S,5S)-3,5-Diaminocaproate  (cytosol)
   Genes: euu:ADJ67_02650 or euu:ADJ67_02655

8. L-erythro-3,5-diaminohexanoate:NAD+ oxidoreductase (deaminating) (rxn02403_c), EC 1.4.1.11
   H2O + NAD + (3S,5S)-3,5-Diaminocaproate <=> (S)-5-Amino-3-oxohexanoate + NADH + NH3 + H+  (cytosol)
   Genes: euu:ADJ67_02630

Genes: euu:ADJ67_02650, euu:ADJ67_02655, euu:ADJ67_02620, euu:ADJ67_02675, euu:ADJ67_02670, euu:ADJ67_02635, euu:ADJ67_00765, euu:ADJ67_02630